protein O-mannosylation I (yeast) in an organism or community that the file does not name
Subsystem of metaCycRxns (SysBioChalmers/RAVEN), a genome-scale metabolic model of an organism or community that the file does not name. It holds 7 reactions.

1. RXN-16594
   ->

2. dolichol phosphomannose-protein mannosyltransferase, EC 2.4.1.109
   CPD-171 + Protein-L-serine-or-L-threonine -> C80 dolichol phosphate + O-D-MANNOSYL-PROTEIN + H+

3. GDP-Man:DolP mannosyltransferase, EC 2.4.1.83
   C80 dolichol phosphate + GDP-mannose -> CPD-171 + GDP

4. RXN3O-9783
   GDP-mannose + O-D-MANNOSYL-PROTEIN -> GDP + Man-12-Man-Proteins + H+

5. RXN-19015
   GDP-mannose + Man-12-Man-Proteins -> GDP + Man-12-Man-12-Man-Proteins + H+

6. RXN-19016
   GDP-mannose + Man-12-Man-12-Man-Proteins -> GDP + Man-13-Man-12-Man-12-Man-Proteins + H+

7. RXN-19017
   GDP-mannose + Man-13-Man-12-Man-12-Man-Proteins -> GDP + Man-13-Man-13-Man-12-Man-12-Man-Proteins + H+